AGORA2 Rahnella aquatilis HX2: Fatty acid synthesis
Organism: Rahnella aquatilis HX2
105 reactions and 20 genes.

- 2-Methylprop-2-enoyl-CoA + Water -> (S)-3-Hydroxyisobutyryl-CoA in the cytosol. 3-hydroxyacyl-CoA dehydratase (3-hydroxyisobutyryl-CoA) (EC 4.2.1.17), encoded by Q7S_RS20960 or Q7S_RS11855 or Q7S_RS05835.
- 2-methylcrotonoyl-CoA(4-) + Water <-> (2S,3S)-3-hydroxy-2-methylbutanoyl-CoA(4-) in the cytosol. 2-Methylprop-2-enoyl-CoA (2-Methylbut-2-enoyl-CoA) (EC 4.2.1.17), encoded by Q7S_RS20960 or Q7S_RS05835 or Q7S_RS11855.
- (2S,3S)-3-hydroxy-2-methylbutanoyl-CoA(4-) + Nicotinamide adenine dinucleotide <-> 2-methylacetoacetyl-CoA(4-) + proton + Nicotinamide adenine dinucleotide - reduced in the cytosol. 3-hydroxyacyl-CoA dehydrogenase (2-Methylacetoacetyl-CoA) (EC 1.1.1.35), encoded by (Q7S_RS05835 or Q7S_RS20960) and unknown gene.
- ATP + Coenzyme A + tetradecanoate (n-C14:0) -> AMP + Diphosphate + Tetradecanoyl-CoA (n-C14:0CoA) in the cytosol. Fatty-Acid- Coenzyme A Ligase (Tetradecanoate) (EC 6.2.1.3), encoded by Q7S_RS23640 or Q7S_RS09650 or Q7S_RS18890 or Q7S_RS10135.
- ATP + Coenzyme A + Hexadecanoate (n-C16:0) -> AMP + Palmitoyl-CoA (n-C16:0CoA) + Diphosphate in the cytosol. C160 Fatty Acid Activation (EC 6.2.1.3), encoded by Q7S_RS23640 or Q7S_RS09650 or Q7S_RS18890 or Q7S_RS10135.
- ATP + Coenzyme A + Hexadecenoate (n-C16:1) <-> AMP + Hexadecenoyl-CoA (n-C16:1CoA) + Diphosphate in the cytosol. Fatty-Acid- Coenzyme A Ligase (Hexadecenoate), encoded by Q7S_RS23640 or Q7S_RS09650 or Q7S_RS18890 or Q7S_RS10135.
- ATP + Coenzyme A + octadecanoate (n-C18:0) -> AMP + Diphosphate + Stearoyl-CoA (n-C18:0CoA) in the cytosol. C180 Fatty Acid Activation (EC 6.2.1.3), encoded by Q7S_RS18890 or Q7S_RS23640 or Q7S_RS09650 or Q7S_RS10135.
- ATP + Coenzyme A + octadecenoate (n-C18:1) -> AMP + Octadecenoyl-CoA (n-C18:1CoA) + Diphosphate in the cytosol. C181 Fatty Acid Activation (EC 6.2.1.3), encoded by Q7S_RS09650 or Q7S_RS23640 or Q7S_RS18890 or Q7S_RS10135.
- ATP + Coenzyme A + Fatty acid (Anteiso-C15:0) <-> fa4coa,Anteiso-C15:0 CoA Anteisopentadecanoyl-CoA + AMP + Diphosphate in the cytosol. fatty-acid--CoA ligase (ANTEISO15) (EC 6.2.1.3), encoded by Q7S_RS10135 or Q7S_RS09650 or Q7S_RS23640 or Q7S_RS18890.
- ATP + Coenzyme A + Fatty acid (Anteiso-C17:0) <-> fa12coa,Anteiso-C17:0 CoA Anteisoheptadecanoyl-CoA + AMP + Diphosphate in the cytosol. fatty-acid--CoA ligase (ANTEISO17) (EC 6.2.1.3), encoded by Q7S_RS18890 or Q7S_RS23640 or Q7S_RS09650 or Q7S_RS10135.
- ATP + Coenzyme A + Fatty acid (Iso-C14:0) <-> AMP + fa1coa,Iso-C14:0 CoA Isotetradecanoyl-CoA + Diphosphate in the cytosol. fatty-acid--CoA ligase (ISO14) (EC 6.2.1.3), encoded by Q7S_RS10135 or Q7S_RS09650 or Q7S_RS23640 or Q7S_RS18890.
- ATP + Coenzyme A + Fatty acid (Iso-C15:0) <-> AMP + fa3coa,Iso-C15:0 CoA Isopentadecanoyl-CoA + Diphosphate in the cytosol. fatty-acid--CoA ligase (ISO15) (EC 6.2.1.3), encoded by Q7S_RS18890 or Q7S_RS23640 or Q7S_RS09650 or Q7S_RS10135.
- ATP + Coenzyme A + Fatty acid (iso-C16:0) <-> AMP + fa6coa,Iso-C16:0 CoA Isohexadecanoyl-CoA + Diphosphate in the cytosol. fatty-acid--CoA ligase (ISO16) (EC 6.2.1.3), encoded by Q7S_RS09650 or Q7S_RS23640 or Q7S_RS18890 or Q7S_RS10135.
- ATP + Coenzyme A + Fatty acid (Iso-C17:0) <-> AMP + fa11coa, Iso-C17:0 CoA Isoheptadecanoyl-CoA + Diphosphate in the cytosol. fatty-acid--CoA ligase (ISO17) (EC 6.2.1.3), encoded by Q7S_RS10135 or Q7S_RS09650 or Q7S_RS23640 or Q7S_RS18890.
- Acetoacetyl-CoA + proton + Nicotinamide adenine dinucleotide - reduced <-> (S)-3-hydroxybutanoyl-CoA(4-) + Nicotinamide adenine dinucleotide in the cytosol. 3-hydroxyacyl-CoA dehydrogenase (acetoacetyl-CoA) (EC 1.1.1.35), encoded by (Q7S_RS05835 or Q7S_RS20960) and unknown gene.
- (S)-3-hydroxybutanoyl-CoA(4-) <-> crotonoyl-CoA(4-) + Water in the cytosol. 3-hydroxyacyl-CoA dehydratase (3-hydroxybutanoyl-CoA) (EC 4.2.1.17), encoded by Q7S_RS20960 or Q7S_RS11855 or Q7S_RS05835.
- 3-Oxohexanoyl-CoA + proton + Nicotinamide adenine dinucleotide - reduced <-> (S)-3-Hydroxyhexanoyl-CoA + Nicotinamide adenine dinucleotide in the cytosol. 3-hydroxyacyl-CoA dehydrogenase (3-oxohexanoyl-CoA) (EC 1.1.1.35), encoded by (Q7S_RS20960 or Q7S_RS05835) and unknown gene.
- 3-Oxooctanoyl-CoA + proton + Nicotinamide adenine dinucleotide - reduced <-> (S)-3-Hydroxyoctanoyl-CoA + Nicotinamide adenine dinucleotide in the cytosol. 3-hydroxyacyl-CoA dehydrogenase (3-oxooctanoyl-CoA) (EC 1.1.1.35), encoded by (Q7S_RS05835 or Q7S_RS20960) and unknown gene.
- (S)-3-Hydroxyoctanoyl-CoA <-> Water + trans-Oct-2-enoyl-CoA in the cytosol. 3-hydroxyacyl-CoA dehydratase (3-hydroxyoctanoyl-CoA) (EC 4.2.1.17), encoded by Q7S_RS05835 or Q7S_RS11855 or Q7S_RS20960.
- 3-Oxodecanoyl-CoA + proton + Nicotinamide adenine dinucleotide - reduced <-> (S)-3-Hydroxydecanoyl-CoA + Nicotinamide adenine dinucleotide in the cytosol. 3-hydroxyacyl-CoA dehydrogenase (3-oxodecanoyl-CoA) (EC 1.1.1.35), encoded by unknown gene and (Q7S_RS05835 or Q7S_RS20960).
- (S)-3-Hydroxydecanoyl-CoA <-> trans-Dec-2-enoyl-CoA + Water in the cytosol. 3-hydroxyacyl-CoA dehydratase (3-hydroxydecanoyl-CoA) (EC 4.2.1.17), encoded by Q7S_RS20960 or Q7S_RS05835 or Q7S_RS11855.
- 3-Oxododecanoyl-CoA + proton + Nicotinamide adenine dinucleotide - reduced <-> (S)-3-Hydroxydodecanoyl-CoA + Nicotinamide adenine dinucleotide in the cytosol. 3-hydroxyacyl-CoA dehydrogenase (3-oxododecanoyl-CoA) (EC 1.1.1.35), encoded by unknown gene and (Q7S_RS20960 or Q7S_RS05835).
- (S)-3-Hydroxydodecanoyl-CoA <-> trans-Dodec-2-enoyl-CoA + Water in the cytosol. 3-hydroxyacyl-CoA dehydratase (3-hydroxydodecanoyl-CoA) (EC 4.2.1.17), encoded by Q7S_RS11855 or Q7S_RS05835 or Q7S_RS20960.
- 3-Oxotetradecanoyl-CoA + proton + Nicotinamide adenine dinucleotide - reduced <-> (S)-3-Hydroxytetradecanoyl-CoA + Nicotinamide adenine dinucleotide in the cytosol. 3-hydroxyacyl-CoA dehydrogenase (3-oxotetradecanoyl-CoA) (EC 1.1.1.35), encoded by (Q7S_RS20960 or Q7S_RS05835) and unknown gene.
- (S)-3-Hydroxytetradecanoyl-CoA <-> Water + trans-Tetradec-2-enoyl-CoA in the cytosol. 3-hydroxyacyl-CoA dehydratase (3-hydroxytetradecanoyl-CoA) (EC 4.2.1.17), encoded by Q7S_RS20960 or Q7S_RS11855 or Q7S_RS05835.
- 3-oxopalmitoyl-CoA(4-) + proton + Nicotinamide adenine dinucleotide - reduced <-> (S)-3-Hydroxyhexadecanoyl-CoA + Nicotinamide adenine dinucleotide in the cytosol. 3-hydroxyacyl-CoA dehydrogenase (3-oxohexadecanoyl-CoA) (EC 1.1.1.35), encoded by unknown gene and (Q7S_RS20960 or Q7S_RS05835).
- (S)-3-Hydroxyhexadecanoyl-CoA <-> Water + trans-Hexadec-2-enoyl-CoA in the cytosol. 3-hydroxyacyl-CoA dehydratase (3-hydroxyhexadecanoyl-CoA) (EC 4.2.1.17), encoded by Q7S_RS20960 or Q7S_RS11855 or Q7S_RS05835.
- (3S)-3-Hydroxyadipyl-CoA + Nicotinamide adenine dinucleotide -> proton + Nicotinamide adenine dinucleotide - reduced + 3-Oxoadipyl-CoA in the cytosol. 3-hydroxyadipyl-CoA dehydrogenase (NADH) (EC 1.1.1.35), encoded by unknown gene and (Q7S_RS05835 or Q7S_RS20960).
- 10-methyl-3-hydroxy-dodecanoyl-ACP -> 10-methyl-trans-dodec-2-enoyl-ACP + Water in the cytosol. 10-methyl-3-hydroxy-dodecanoyl-ACP hydro-lyase (EC 4.2.1.59), no gene assigned.
- 10-methyl-trans-dodec-2-enoyl-ACP + proton + Nicotinamide adenine dinucleotide phosphate - reduced -> 10-methyl-dodecanoyl-ACP + Nicotinamide adenine dinucleotide phosphate in the cytosol. 10mtddec2eACP[c][e]:nad[c]P+ oxidoreductase (A-specific) (EC 1.3.1.10), no gene assigned.
- 10-methyl-dodecanoyl-ACP + proton + Malonyl-[acyl-carrier protein] -> 12-methyl-3-oxo-tetra-decanoyl-ACP + acyl carrier protein + Carbon dioxide in the cytosol. 10-methyl-dodecanoyl-ACPmalonyl-[acyl-carrier-protein] C-acyltransferase (decarboxylating) (EC 2.3.1.41), encoded by (Q7S_RS23635 or Q7S_RS14750 or Q7S_RS23680 or Q7S_RS23770 or Q7S_RS23695) and (Q7S_RS22095 or Q7S_RS14730).
- 12-methyl-3-oxo-tetra-decanoyl-ACP + proton + Nicotinamide adenine dinucleotide phosphate - reduced <-> 12-methyl-3-hydroxy-tetra-decanoyl-ACP + Nicotinamide adenine dinucleotide phosphate in the cytosol. 12-methyl-3-oxo-tetra-decanoyl-ACPNADP+ oxidoreductase (EC 1.1.1.100), encoded by Q7S_RS10920 or Q7S_RS20565 or Q7S_RS08090 or Q7S_RS09350 or Q7S_RS14740.
- 12-methyl-3-hydroxy-tetra-decanoyl-ACP -> 12-methyl-trans-tetra-dec-2-enoyl-ACP + Water in the cytosol. 12-methyl-3-hydroxy-tetra-decanoyl-ACP hydro-lyase (EC 4.2.1.59), no gene assigned.
- 12-methyl-trans-tetra-dec-2-enoyl-ACP + proton + Nicotinamide adenine dinucleotide - reduced -> 12-methyl-tetra-decanoyl-ACP + Nicotinamide adenine dinucleotide in the cytosol. 12-methyl-trans-tetra-dec-2-enoyl-ACPNAD+ oxidoreductase (A-specific) (EC 1.3.1.9), no gene assigned.
- 12-methyl-tetra-decanoyl-ACP + proton + Malonyl-[acyl-carrier protein] -> 14-methyl-3-oxo-hexa-decanoyl-ACP + acyl carrier protein + Carbon dioxide in the cytosol. 12-methyl-tetra-decanoyl-ACPmalonyl-[acyl-carrier-protein] C-acyltransferase (decarboxylating) (EC 2.3.1.41), encoded by (Q7S_RS14750 or Q7S_RS23680 or Q7S_RS23635 or Q7S_RS23695 or Q7S_RS23770) and (Q7S_RS14730 or Q7S_RS22095).
- 14-methyl-3-oxo-hexa-decanoyl-ACP + proton + Nicotinamide adenine dinucleotide phosphate - reduced <-> 14-methyl-3-hydroxy-hexa-decanoyl-ACP + Nicotinamide adenine dinucleotide phosphate in the cytosol. 14-methyl-3-oxo-hexa-decanoyl-ACPNADP+ oxidoreductase (EC 1.1.1.100), encoded by Q7S_RS10920 or Q7S_RS08090 or Q7S_RS20565 or Q7S_RS09350 or Q7S_RS14740.
- 14-methyl-3-hydroxy-hexa-decanoyl-ACP -> 14-methyl-trans-hexa-dec-2-enoyl-ACP + Water in the cytosol. 14-methyl-3-hydroxy-hexa-decanoyl-ACP hydro-lyase (EC 4.2.1.59), no gene assigned.
- 14-methyl-trans-hexa-dec-2-enoyl-ACP + proton + Nicotinamide adenine dinucleotide phosphate - reduced -> 14-methyl-hexa-decanoyl-ACP + Nicotinamide adenine dinucleotide phosphate in the cytosol. 14mtpalm2eACP[c][e]:nad[c]P+ oxidoreductase (A-specific) (EC 1.3.1.10), no gene assigned.
- acyl carrier protein + Carbon dioxide + Water + Myristoyl-ACP (n-C14:0ACP) + 2 Nicotinamide adenine dinucleotide phosphate -> Dodecanoyl-ACP (n-C12:0ACP) + 3 proton + Malonyl-[acyl-carrier protein] + 2 Nicotinamide adenine dinucleotide phosphate - reduced in the cytosol. Fatty-acyl-ACP synthase (n-C14:0ACP), reversed, no gene assigned.
- Dodecanoyl-ACP (n-C12:0ACP) + proton + Malonyl-[acyl-carrier protein] -> 3-Oxotetradecanoyl-[acyl-carrier protein] + acyl carrier protein + Carbon dioxide in the cytosol. 3-oxoacyl-[acyl-carrier-protein] synthase (n-C14:0) (EC 2.3.1.41), encoded by ((Q7S_RS22095 or Q7S_RS14730) and (Q7S_RS14750 or Q7S_RS23680 or Q7S_RS23635 or Q7S_RS23695 or Q7S_RS23770)) or Q7S_RS05885.
- 3-Oxotetradecanoyl-[acyl-carrier protein] + proton + Nicotinamide adenine dinucleotide phosphate - reduced <-> (R)-3-Hydroxytetradecanoyl-[acyl-carrier protein] + Nicotinamide adenine dinucleotide phosphate in the cytosol. 3-oxoacyl-[acyl-carrier-protein] reductase (n-C14:0) (EC 1.1.1.100), encoded by Q7S_RS14740 or Q7S_RS09350 or Q7S_RS20565 or Q7S_RS08090 or Q7S_RS10920.
- proton + Malonyl-[acyl-carrier protein] + Octanoyl-ACP (n-C8:0ACP) -> 3-Oxodecanoyl-[acyl-carrier protein] + acyl carrier protein + Carbon dioxide in the cytosol. 3-oxoacyl-[acyl-carrier-protein] synthase (n-C10:0) (EC 2.3.1.41), encoded by ((Q7S_RS22095 or Q7S_RS14730) and (Q7S_RS23695 or Q7S_RS23770 or Q7S_RS23680 or Q7S_RS14750 or Q7S_RS23635)) or Q7S_RS05885.
- 3-Oxodecanoyl-[acyl-carrier protein] + proton + Nicotinamide adenine dinucleotide phosphate - reduced <-> (R)-3-Hydroxydecanoyl-[acyl-carrier protein] + Nicotinamide adenine dinucleotide phosphate in the cytosol. 3-oxoacyl-[acyl-carrier-protein] reductase (n-C10:0) (EC 1.1.1.100), encoded by Q7S_RS14740 or Q7S_RS09350 or Q7S_RS10920 or Q7S_RS20565 or Q7S_RS08090.
- 10-methyl-undecanoyl-ACP + proton + Malonyl-[acyl-carrier protein] -> 12-methyl-3-oxo-tridecanoyl-ACP + acyl carrier protein + Carbon dioxide in the cytosol. 10-methyl-undecanoyl-ACPmalonyl-[acyl-carrier-protein] C-acyltransferase (decarboxylating) (EC 2.3.1.41), encoded by (Q7S_RS23680 or Q7S_RS14750 or Q7S_RS23635 or Q7S_RS23695 or Q7S_RS23770) and (Q7S_RS14730 or Q7S_RS22095).
- 12-methyl-3-oxo-tridecanoyl-ACP + proton + Nicotinamide adenine dinucleotide phosphate - reduced <-> 12-methyl-3-hydroxy-tridecanoyl-ACP + Nicotinamide adenine dinucleotide phosphate in the cytosol. 12-methyl-3-oxo-tridecanoyl-ACPNADP+ oxidoreductase (EC 1.1.1.100), encoded by Q7S_RS09350 or Q7S_RS20565 or Q7S_RS08090 or Q7S_RS10920 or Q7S_RS14740.
- 11-methyl-dodecanoyl-ACP + proton + Malonyl-[acyl-carrier protein] -> 13-methyl-3-oxo-tetra-decanoyl-ACP + acyl carrier protein + Carbon dioxide in the cytosol. 11-methyl-dodecanoyl-ACPmalonyl-[acyl-carrier-protein] C-acyltransferase (decarboxylating) (EC 2.3.1.41), encoded by (Q7S_RS14730 or Q7S_RS22095) and (Q7S_RS23680 or Q7S_RS14750 or Q7S_RS23635 or Q7S_RS23695 or Q7S_RS23770).
- 13-methyl-3-oxo-tetra-decanoyl-ACP + proton + Nicotinamide adenine dinucleotide phosphate - reduced <-> 13-methyl-3-hydroxy-tetra-decanoyl-ACP + Nicotinamide adenine dinucleotide phosphate in the cytosol. 13-methyl-3-oxo-tetra-decanoyl-ACPNADP+ oxidoreductase (EC 1.1.1.100), encoded by Q7S_RS14740 or Q7S_RS09350 or Q7S_RS08090 or Q7S_RS20565 or Q7S_RS10920.
- 13-methyl-3-hydroxy-tetra-decanoyl-ACP -> 13-methyl-trans-tetra-dec-2-enoyl-ACP + Water in the cytosol. 13-methyl-3-hydroxy-tetra-decanoyl-ACP hydro-lyase (EC 4.2.1.59), no gene assigned.
- 13-methyl-trans-tetra-dec-2-enoyl-ACP + proton + Nicotinamide adenine dinucleotide - reduced -> 13-methyl-tetra-decanoyl-ACP + Nicotinamide adenine dinucleotide in the cytosol. 13-methyl-trans-tetra-dec-2-enoyl-ACPNAD+ oxidoreductase (A-specific) (EC 1.3.1.9), no gene assigned.
- 13-methyl-tetra-decanoyl-ACP + proton + Malonyl-[acyl-carrier protein] -> 15-methyl-3-oxo-hexa-decanoyl-ACP + acyl carrier protein + Carbon dioxide in the cytosol. 13-methyl-tetra-decanoyl-ACPmalonyl-[acyl-carrier-protein] C-acyltransferase (decarboxylating) (EC 2.3.1.41), encoded by (Q7S_RS23680 or Q7S_RS14750 or Q7S_RS23635 or Q7S_RS23695 or Q7S_RS23770) and (Q7S_RS22095 or Q7S_RS14730).
- 15-methyl-3-oxo-hexa-decanoyl-ACP + proton + Nicotinamide adenine dinucleotide phosphate - reduced <-> 15-methyl-3-hydroxy-hexa-decanoyl-ACP + Nicotinamide adenine dinucleotide phosphate in the cytosol. 15-methyl-3-oxo-hexa-decanoyl-ACPNADP+ oxidoreductase (EC 1.1.1.100), encoded by Q7S_RS09350 or Q7S_RS10920 or Q7S_RS20565 or Q7S_RS08090 or Q7S_RS14740.
- 15-methyl-3-hydroxy-hexa-decanoyl-ACP -> 15-methyl-trans-hexa-dec-2-enoyl-ACP + Water in the cytosol. 15-methyl-3-hydroxy-hexa-decanoyl-ACP hydro-lyase (EC 4.2.1.59), no gene assigned.
- 15-methyl-trans-hexa-dec-2-enoyl-ACP + proton + Nicotinamide adenine dinucleotide - reduced -> 15-methyl-hexa-decanoyl-ACP + Nicotinamide adenine dinucleotide in the cytosol. 15-methyl-trans-hexa-dec-2-enoyl-ACPNAD+ oxidoreductase (A-specific) (EC 1.3.1.9), no gene assigned.
- Decanoyl-ACP (n-C10:0ACP) + proton + Malonyl-[acyl-carrier protein] -> 3-Oxododecanoyl-[acyl-carrier protein] + acyl carrier protein + Carbon dioxide in the cytosol. 3-oxoacyl-[acyl-carrier-protein] synthase (n-C12:0) (EC 2.3.1.41), encoded by ((Q7S_RS14730 or Q7S_RS22095) and (Q7S_RS23695 or Q7S_RS23770 or Q7S_RS23680 or Q7S_RS14750 or Q7S_RS23635)) or Q7S_RS05885.
- 3-Oxododecanoyl-[acyl-carrier protein] + proton + Nicotinamide adenine dinucleotide phosphate - reduced <-> (R)-3-Hydroxydodecanoyl-[acyl-carrier protein] + Nicotinamide adenine dinucleotide phosphate in the cytosol. 3-oxoacyl-[acyl-carrier-protein] reductase (n-C12:0) (EC 1.1.1.100), encoded by Q7S_RS08090 or Q7S_RS20565 or Q7S_RS10920 or Q7S_RS09350 or Q7S_RS14740.
- 12-methyl-tridecanoyl-ACP + proton + Malonyl-[acyl-carrier protein] -> 14-methyl-3-oxo-pentadecanoyl-ACP + acyl carrier protein + Carbon dioxide in the cytosol. 12-methyl-tridecanoyl-ACPmalonyl-[acyl-carrier-protein] C-acyltransferase (decarboxylating) (EC 2.3.1.41), encoded by (Q7S_RS14730 or Q7S_RS22095) and (Q7S_RS23695 or Q7S_RS23770 or Q7S_RS14750 or Q7S_RS23680 or Q7S_RS23635).
- 14-methyl-3-oxo-pentadecanoyl-ACP + proton + Nicotinamide adenine dinucleotide phosphate - reduced <-> 14-methyl-3-hydroxy-pentadecanoyl-ACP + Nicotinamide adenine dinucleotide phosphate in the cytosol. 14-methyl-3-oxo-pentadecanoyl-ACPNADP+ oxidoreductase (EC 1.1.1.100), encoded by Q7S_RS14740 or Q7S_RS20565 or Q7S_RS08090 or Q7S_RS10920 or Q7S_RS09350.
- proton + Malonyl-[acyl-carrier protein] + Myristoyl-ACP (n-C14:0ACP) -> 3-Oxohexadecanoyl-[acyl-carrier protein] + acyl carrier protein + Carbon dioxide in the cytosol. 3-oxoacyl-[acyl-carrier-protein] synthase (n-C16:0) (EC 2.3.1.41), encoded by ((Q7S_RS22095 or Q7S_RS14730) and (Q7S_RS23635 or Q7S_RS23680 or Q7S_RS14750 or Q7S_RS23770 or Q7S_RS23695)) or Q7S_RS05885.
- 3-Oxohexadecanoyl-[acyl-carrier protein] + proton + Nicotinamide adenine dinucleotide phosphate - reduced <-> R-3-hydroxypalmitoyl-[acyl-carrier protein] + Nicotinamide adenine dinucleotide phosphate in the cytosol. 3-oxoacyl-[acyl-carrier-protein] reductase (n-C16:0) (EC 1.1.1.100), encoded by Q7S_RS09350 or Q7S_RS20565 or Q7S_RS08090 or Q7S_RS10920 or Q7S_RS14740.
- proton + Malonyl-[acyl-carrier protein] + Palmitoyl-ACP (n-C16:0ACP) -> 3-Oxooctadecanoyl-[acyl-carrier protein] + acyl carrier protein + Carbon dioxide in the cytosol. 3-oxoacyl-[acyl-carrier-protein] synthase (n-C18:0) (EC 2.3.1.41), encoded by (Q7S_RS14750 or Q7S_RS23680 or Q7S_RS23635 or Q7S_RS23695 or Q7S_RS23770) and (Q7S_RS14730 or Q7S_RS22095).
- 3-Oxooctadecanoyl-[acyl-carrier protein] + proton + Nicotinamide adenine dinucleotide phosphate - reduced <-> (R)-3-Hydroxyoctadecanoyl-[acyl-carrier protein] + Nicotinamide adenine dinucleotide phosphate in the cytosol. 3-oxoacyl-[acyl-carrier-protein] reductase (n-C18:0) (EC 1.1.1.100), encoded by Q7S_RS10920 or Q7S_RS20565 or Q7S_RS08090 or Q7S_RS09350 or Q7S_RS14740.
- 2-methylpropionyl-ACP,isobutyryl-ACP + proton + Malonyl-[acyl-carrier protein] -> 4-methyl-3-oxo-pentanoyl-ACP + acyl carrier protein + Carbon dioxide in the cytosol. 2-methylpropionyl-ACPmalonyl-[acyl-carrier-protein] C-acyltransferase (decarboxylating) (EC 2.3.1.41), encoded by (Q7S_RS14730 or Q7S_RS22095) and (Q7S_RS23695 or Q7S_RS23770 or Q7S_RS14750 or Q7S_RS23680 or Q7S_RS23635).
- 4-methyl-3-oxo-pentanoyl-ACP + proton + Nicotinamide adenine dinucleotide phosphate - reduced <-> 4-methyl-3-hydroxy-pentanoyl-ACP + Nicotinamide adenine dinucleotide phosphate in the cytosol. 4-methyl-3-oxo-pentanoyl-ACPNADP+ oxidoreductase (EC 1.1.1.100), encoded by Q7S_RS14740 or Q7S_RS08090 or Q7S_RS20565 or Q7S_RS10920 or Q7S_RS09350.
- 3-methylbutanoyl-ACP,isovaleryl-ACP + proton + Malonyl-[acyl-carrier protein] -> 5-methyl-3-oxo-hexanoyl-ACP + acyl carrier protein + Carbon dioxide in the cytosol. 3-methylbutanoyl-ACPmalonyl-[acyl-carrier-protein] C-acyltransferase (decarboxylating) (EC 2.3.1.41), encoded by (Q7S_RS23680 or Q7S_RS14750 or Q7S_RS23635 or Q7S_RS23695 or Q7S_RS23770) and (Q7S_RS22095 or Q7S_RS14730).
- 5-methyl-3-oxo-hexanoyl-ACP + proton + Nicotinamide adenine dinucleotide phosphate - reduced <-> 5-methyl-3-hydroxy-hexanoyl-ACP + Nicotinamide adenine dinucleotide phosphate in the cytosol. 5-methyl-3-oxo-hexanoyl-ACPNADP+ oxidoreductase (EC 1.1.1.100), encoded by Q7S_RS14740 or Q7S_RS20565 or Q7S_RS08090 or Q7S_RS10920 or Q7S_RS09350.
- 5-methyl-3-hydroxy-hexanoyl-ACP -> 5-methyl-trans-hex-2-enoyl-ACP + Water in the cytosol. 5-methyl-3-hydroxy-hexanoyl-ACP hydro-lyase (EC 4.2.1.59), no gene assigned.
- 5-methyl-trans-hex-2-enoyl-ACP + proton + Nicotinamide adenine dinucleotide phosphate - reduced -> 5-methyl-hexanoyl-ACP + Nicotinamide adenine dinucleotide phosphate in the cytosol. 5mthex2eACP[c][e]:nad[c]P+ oxidoreductase (A-specific) (EC 1.3.1.10), no gene assigned.
- 5-methyl-hexanoyl-ACP + proton + Malonyl-[acyl-carrier protein] -> 7-methyl-3-oxo-octanoyl-ACP + acyl carrier protein + Carbon dioxide in the cytosol. 5-methyl-hexanoyl-ACPmalonyl-[acyl-carrier-protein] C-acyltransferase (decarboxylating) (EC 2.3.1.41), encoded by (Q7S_RS23680 or Q7S_RS14750 or Q7S_RS23635 or Q7S_RS23695 or Q7S_RS23770) and (Q7S_RS14730 or Q7S_RS22095).
- 7-methyl-3-oxo-octanoyl-ACP + proton + Nicotinamide adenine dinucleotide phosphate - reduced <-> 7-methyl-3-hydroxy-octanoyl-ACP + Nicotinamide adenine dinucleotide phosphate in the cytosol. 7-methyl-3-oxo-octanoyl-ACPNADP+ oxidoreductase (EC 1.1.1.100), encoded by Q7S_RS09350 or Q7S_RS10920 or Q7S_RS08090 or Q7S_RS20565 or Q7S_RS14740.
- 7-methyl-3-hydroxy-octanoyl-ACP -> 7-methyl-trans-oct-2-enoyl-ACP + Water in the cytosol. 7-methyl-3-hydroxy-octanoyl-ACP hydro-lyase (EC 4.2.1.59), no gene assigned.
- 7-methyl-trans-oct-2-enoyl-ACP + proton + Nicotinamide adenine dinucleotide phosphate - reduced -> 7-methyl-octanoyl-ACP + Nicotinamide adenine dinucleotide phosphate in the cytosol. 7mtoct2eACP[c][e]:nad[c]P+ oxidoreductase (A-specific) (EC 1.3.1.10), no gene assigned.
- 7-methyl-octanoyl-ACP + proton + Malonyl-[acyl-carrier protein] -> 9-methyl-3-oxo-decanoyl-ACP + acyl carrier protein + Carbon dioxide in the cytosol. 7-methyl-octanoyl-ACPmalonyl-[acyl-carrier-protein] C-acyltransferase (decarboxylating) (EC 2.3.1.41), encoded by (Q7S_RS14730 or Q7S_RS22095) and (Q7S_RS23635 or Q7S_RS23680 or Q7S_RS14750 or Q7S_RS23770 or Q7S_RS23695).
- 9-methyl-3-oxo-decanoyl-ACP + proton + Nicotinamide adenine dinucleotide phosphate - reduced <-> 9-methyl-3-hydroxy-decanoyl-ACP + Nicotinamide adenine dinucleotide phosphate in the cytosol. 9-methyl-3-oxo-decanoyl-ACPNADP+ oxidoreductase (EC 1.1.1.100), encoded by Q7S_RS14740 or Q7S_RS09350 or Q7S_RS08090 or Q7S_RS20565 or Q7S_RS10920.
- 9-methyl-3-hydroxy-decanoyl-ACP -> 9-methyl-trans-dec-2-enoyl-ACP + Water in the cytosol. 9-methyl-3-hydroxy-decanoyl-ACP hydro-lyase (EC 4.2.1.59), no gene assigned.
- 9-methyl-trans-dec-2-enoyl-ACP + proton + Nicotinamide adenine dinucleotide - reduced -> 9-methyl-decanoyl-ACP + Nicotinamide adenine dinucleotide in the cytosol. 9-methyl-trans-dec-2-enoyl-ACPNAD+ oxidoreductase (A-specific) (EC 1.3.1.9), no gene assigned.
- 9-methyl-decanoyl-ACP + proton + Malonyl-[acyl-carrier protein] -> 11-methyl-3-oxo-dodecanoyl-ACP + acyl carrier protein + Carbon dioxide in the cytosol. 9-methyl-decanoyl-ACPmalonyl-[acyl-carrier-protein] C-acyltransferase (decarboxylating) (EC 2.3.1.41), encoded by (Q7S_RS14730 or Q7S_RS22095) and (Q7S_RS23695 or Q7S_RS23770 or Q7S_RS23680 or Q7S_RS14750 or Q7S_RS23635).
- 11-methyl-3-oxo-dodecanoyl-ACP + proton + Nicotinamide adenine dinucleotide phosphate - reduced <-> 11-methyl-3-hydroxy-dodecanoyl-ACP + Nicotinamide adenine dinucleotide phosphate in the cytosol. 11-methyl-3-oxo-dodecanoyl-ACPNADP+ oxidoreductase (EC 1.1.1.100), encoded by Q7S_RS14740 or Q7S_RS09350 or Q7S_RS10920 or Q7S_RS20565 or Q7S_RS08090.
- 11-methyl-3-hydroxy-dodecanoyl-ACP -> 11-methyl-trans-dodec-2-enoyl-ACP + Water in the cytosol. 11-methyl-3-hydroxy-dodecanoyl-ACP hydro-lyase (EC 4.2.1.59), no gene assigned.
- 11-methyl-trans-dodec-2-enoyl-ACP + proton + Nicotinamide adenine dinucleotide - reduced -> 11-methyl-dodecanoyl-ACP + Nicotinamide adenine dinucleotide in the cytosol. 11-methyl-trans-dodec-2-enoyl-ACPNAD+ oxidoreductase (A-specific) (EC 1.3.1.9), no gene assigned.
- 2-methylbutanoyl-ACP,2-methylbutyryl-ACP + proton + Malonyl-[acyl-carrier protein] -> 4-methyl-3-oxo-hexanoyl-ACP + acyl carrier protein + Carbon dioxide in the cytosol. 4-methyl-3-oxo-hexanoyl-ACPmalonyl-[acyl-carrier-protein] C-acyltransferase (decarboxylating) (EC 2.3.1.41), encoded by (Q7S_RS23680 or Q7S_RS14750 or Q7S_RS23635 or Q7S_RS23695 or Q7S_RS23770) and (Q7S_RS22095 or Q7S_RS14730).
- 4-methyl-3-oxo-hexanoyl-ACP + proton + Nicotinamide adenine dinucleotide phosphate - reduced <-> 4-methyl-3-hydroxy-hexanoyl-ACP + Nicotinamide adenine dinucleotide phosphate in the cytosol. 4-methyl-3-oxo-hexanoyl-ACPNADP+ oxidoreductase (EC 1.1.1.100), encoded by Q7S_RS10920 or Q7S_RS08090 or Q7S_RS20565 or Q7S_RS09350 or Q7S_RS14740.
- 4-methyl-3-hydroxy-hexanoyl-ACP -> 4-methyl-trans-hex-2-enoyl-ACP + Water in the cytosol. 4-methyl-3-hydroxy-hexanoyl-ACP hydro-lyase (EC 4.2.1.59), no gene assigned.
- 4-methyl-trans-hex-2-enoyl-ACP + proton + Nicotinamide adenine dinucleotide phosphate - reduced -> 4-methyl-hexanoyl-ACP + Nicotinamide adenine dinucleotide phosphate in the cytosol. 4mthex2eACP[c][e]:nad[c]P+ oxidoreductase (A-specific) (EC 1.3.1.10), no gene assigned.
- 4-methyl-hexanoyl-ACP + proton + Malonyl-[acyl-carrier protein] -> 6-methyl-3-oxo-octanoyl-ACP + acyl carrier protein + Carbon dioxide in the cytosol. 4-methyl-hexanoyl-ACPmalonyl-[acyl-carrier-protein] C-acyltransferase (decarboxylating) (EC 2.3.1.41), encoded by (Q7S_RS23680 or Q7S_RS14750 or Q7S_RS23635 or Q7S_RS23695 or Q7S_RS23770) and (Q7S_RS22095 or Q7S_RS14730).
- 6-methyl-3-oxo-octanoyl-ACP + proton + Nicotinamide adenine dinucleotide phosphate - reduced <-> 6-methyl-3-hydroxy-octanoyl-ACP + Nicotinamide adenine dinucleotide phosphate in the cytosol. 6-methyl-3-oxo-octanoyl-ACPNADP+ oxidoreductase (EC 1.1.1.100), encoded by Q7S_RS14740 or Q7S_RS09350 or Q7S_RS08090 or Q7S_RS20565 or Q7S_RS10920.
- 6-methyl-3-hydroxy-octanoyl-ACP -> 6-methyl-trans-oct-2-enoyl-ACP + Water in the cytosol. 6-methyl-3-hydroxy-octanoyl-ACP hydro-lyase (EC 4.2.1.59), no gene assigned.
- 6-methyl-trans-oct-2-enoyl-ACP + proton + Nicotinamide adenine dinucleotide - reduced -> 6-methyl-octanoyl-ACP + Nicotinamide adenine dinucleotide in the cytosol. 6-methyl-trans-oct-2-enoyl-ACPNAD+ oxidoreductase (A-specific) (EC 1.3.1.9), no gene assigned.
- 6-methyl-octanoyl-ACP + proton + Malonyl-[acyl-carrier protein] -> 8-methyl-3-oxo-decanoyl-ACP + acyl carrier protein + Carbon dioxide in the cytosol. 6-methyl-octanoyl-ACPmalonyl-[acyl-carrier-protein] C-acyltransferase (decarboxylating) (EC 2.3.1.41), encoded by (Q7S_RS14730 or Q7S_RS22095) and (Q7S_RS23695 or Q7S_RS23770 or Q7S_RS14750 or Q7S_RS23680 or Q7S_RS23635).
- 8-methyl-3-oxo-decanoyl-ACP + proton + Nicotinamide adenine dinucleotide phosphate - reduced <-> 8-methyl-3-hydroxy-decanoyl-ACP + Nicotinamide adenine dinucleotide phosphate in the cytosol. 8-methyl-3-oxo-decanoyl-ACPNADP+ oxidoreductase (EC 1.1.1.100), encoded by Q7S_RS10920 or Q7S_RS08090 or Q7S_RS20565 or Q7S_RS09350 or Q7S_RS14740.
- 8-methyl-3-hydroxy-decanoyl-ACP -> 8-methyl-trans-dec-2-enoyl-ACP + Water in the cytosol. 8-methyl-3-hydroxy-decanoyl-ACP hydro-lyase (EC 4.2.1.59), no gene assigned.
- 8-methyl-trans-dec-2-enoyl-ACP + proton + Nicotinamide adenine dinucleotide - reduced -> 8-methyl-decanoyl-ACP + Nicotinamide adenine dinucleotide in the cytosol. 8-methyl-trans-dec-2-enoyl-ACPNAD+ oxidoreductase (A-specific) (EC 1.3.1.9), no gene assigned.
- 8-methyl-decanoyl-ACP + proton + Malonyl-[acyl-carrier protein] -> 10-methyl-3-oxo-dodecanoyl-ACP + acyl carrier protein + Carbon dioxide in the cytosol. 8-methyl-decanoyl-ACPmalonyl-[acyl-carrier-protein] C-acyltransferase (decarboxylating) (EC 2.3.1.41), encoded by (Q7S_RS14730 or Q7S_RS22095) and (Q7S_RS23695 or Q7S_RS23770 or Q7S_RS14750 or Q7S_RS23680 or Q7S_RS23635).
- 10-methyl-3-oxo-dodecanoyl-ACP + proton + Nicotinamide adenine dinucleotide phosphate - reduced <-> 10-methyl-3-hydroxy-dodecanoyl-ACP + Nicotinamide adenine dinucleotide phosphate in the cytosol. 10-methyl-3-oxo-dodecanoyl-ACPNADP+ oxidoreductase (EC 1.1.1.100), encoded by Q7S_RS14740 or Q7S_RS09350 or Q7S_RS08090 or Q7S_RS20565 or Q7S_RS10920.
- 4-methyl-pentanoyl-ACP + proton + Malonyl-[acyl-carrier protein] -> 6-methyl-3-oxo-heptanoyl-ACP + acyl carrier protein + Carbon dioxide in the cytosol. 4-methyl-pentanoyl-ACPmalonyl-[acyl-carrier-protein] C-acyltransferase (decarboxylating) (EC 2.3.1.41), encoded by (Q7S_RS23680 or Q7S_RS14750 or Q7S_RS23635 or Q7S_RS23695 or Q7S_RS23770) and (Q7S_RS22095 or Q7S_RS14730).
- 6-methyl-3-oxo-heptanoyl-ACP + proton + Nicotinamide adenine dinucleotide phosphate - reduced <-> 6-methyl-3-hydroxy-heptanoyl-ACP + Nicotinamide adenine dinucleotide phosphate in the cytosol. 6-methyl-3-oxo-heptanoyl-ACPNADP+ oxidoreductase (EC 1.1.1.100), encoded by Q7S_RS09350 or Q7S_RS10920 or Q7S_RS08090 or Q7S_RS20565 or Q7S_RS14740.
- Butyryl-ACP (n-C4:0ACP) + proton + Malonyl-[acyl-carrier protein] -> 3-Oxohexanoyl-[acyl-carrier protein] + acyl carrier protein + Carbon dioxide in the cytosol. 3-oxoacyl-[acyl-carrier-protein] synthase (n-C6:0) (EC 2.3.1.41), encoded by ((Q7S_RS14750 or Q7S_RS23680 or Q7S_RS23635 or Q7S_RS23695 or Q7S_RS23770) and (Q7S_RS14730 or Q7S_RS22095)) or Q7S_RS05885.
- 3-Oxohexanoyl-[acyl-carrier protein] + proton + Nicotinamide adenine dinucleotide phosphate - reduced <-> (R)-3-Hydroxyhexanoyl-[acyl-carrier protein] + Nicotinamide adenine dinucleotide phosphate in the cytosol. 3-oxoacyl-[acyl-carrier-protein] reductase (n-C6:0) (EC 1.1.1.100), encoded by Q7S_RS10920 or Q7S_RS20565 or Q7S_RS08090 or Q7S_RS09350 or Q7S_RS14740.
- 6-methyl-heptanoyl-ACP + proton + Malonyl-[acyl-carrier protein] -> 8-methyl-3-oxo-nonanoyl-ACP + acyl carrier protein + Carbon dioxide in the cytosol. 6-methyl-heptanoyl-ACPmalonyl-[acyl-carrier-protein] C-acyltransferase (decarboxylating) (EC 2.3.1.41), encoded by (Q7S_RS22095 or Q7S_RS14730) and (Q7S_RS23770 or Q7S_RS23695 or Q7S_RS23635 or Q7S_RS14750 or Q7S_RS23680).
- 8-methyl-3-oxo-nonanoyl-ACP + proton + Nicotinamide adenine dinucleotide phosphate - reduced <-> 8-methyl-3-hydroxy-nonanoyl-ACP + Nicotinamide adenine dinucleotide phosphate in the cytosol. 8-methyl-3-oxo-nonanoyl-ACPNADP+ oxidoreductase (EC 1.1.1.100), encoded by Q7S_RS20565 or Q7S_RS08090 or Q7S_RS10920 or Q7S_RS09350 or Q7S_RS14740.
- proton + Hexanoyl-ACP (n-C6:0ACP) + Malonyl-[acyl-carrier protein] -> 3-Oxooctanoyl-[acyl-carrier protein] + acyl carrier protein + Carbon dioxide in the cytosol. 3-oxoacyl-[acyl-carrier-protein] synthase (n-C8:0) (EC 2.3.1.41), encoded by ((Q7S_RS14730 or Q7S_RS22095) and (Q7S_RS23680 or Q7S_RS14750 or Q7S_RS23635 or Q7S_RS23695 or Q7S_RS23770)) or Q7S_RS05885.
- 3-Oxooctanoyl-[acyl-carrier protein] + proton + Nicotinamide adenine dinucleotide phosphate - reduced <-> (R)-3-Hydroxyoctanoyl-[acyl-carrier protein] + Nicotinamide adenine dinucleotide phosphate in the cytosol. 3-oxoacyl-[acyl-carrier-protein] reductase (n-C8:0) (EC 1.1.1.100), encoded by Q7S_RS14740 or Q7S_RS10920 or Q7S_RS08090 or Q7S_RS20565 or Q7S_RS09350.
- 8-methyl-nonanoyl-ACP + proton + Malonyl-[acyl-carrier protein] -> 10-methyl-3-oxo-undecanoyl-ACP + acyl carrier protein + Carbon dioxide in the cytosol. 8-methyl-nonanoyl-ACPmalonyl-[acyl-carrier-protein] C-acyltransferase (decarboxylating) (EC 2.3.1.41), encoded by (Q7S_RS23680 or Q7S_RS14750 or Q7S_RS23635 or Q7S_RS23695 or Q7S_RS23770) and (Q7S_RS22095 or Q7S_RS14730).
- 10-methyl-3-oxo-undecanoyl-ACP + proton + Nicotinamide adenine dinucleotide phosphate - reduced <-> 10-methyl-3-hydroxy-undecanoyl-ACP + Nicotinamide adenine dinucleotide phosphate in the cytosol. 10-methyl-3-oxo-undecanoyl-ACPNADP+ oxidoreductase (EC 1.1.1.100), encoded by Q7S_RS14740 or Q7S_RS09350 or Q7S_RS10920 or Q7S_RS08090 or Q7S_RS20565.
- Acetyl-ACP + proton + Malonyl-[acyl-carrier protein] -> acyl carrier protein + Acetoacetyl-ACP + Carbon dioxide in the cytosol. beta-ketoacyl-ACP synthase (EC 2.3.1.41), encoded by ((Q7S_RS14730 or Q7S_RS22095) and (Q7S_RS23695 or Q7S_RS23770 or Q7S_RS14750 or Q7S_RS23680 or Q7S_RS23635)) or Q7S_RS05885.
- Acetoacetyl-ACP + proton + Nicotinamide adenine dinucleotide phosphate - reduced <-> (3R)-3-Hydroxyacyl-[acyl-carrier protein] + Nicotinamide adenine dinucleotide phosphate in the cytosol. 3-oxoacyl-[acyl-carrier-protein] reductase (n-C4:0) (EC 1.1.1.100), encoded by Q7S_RS14740 or Q7S_RS20565 or Q7S_RS08090 or Q7S_RS10920 or Q7S_RS09350.